blankName (saracardoso/Metabolic_Models): Exchange/demand reactions
Organism: Homo sapiens
1497 reactions.

1. Transport of Myo-Inositol 1-Phosphate, Proton Symport
   H+ [extracellular] + inositol-1-phosphate [extracellular] → H+ [cytosol] + inositol-1-phosphate [cytosol]
   Evidence: PMID 8145081 Closed in the default model.

Boundary reactions, extracellular, both ways: benzo[a]pyrene; naphthalene; aflatoxin B1; trichloroethene; bromobenzene; 7,12-dimethylbenz[a]anthracene; 4-(n-nitrosomethylamino)-1-(3-pyridyl)-1-butanone; 1-nitronaphthalene; 1,1-dichloroethylene; 1,2-dibromoethane; TAG-extraction; propanoate; butyrate; valeric acid; hexanoic acid; octanoic acid; nonanoic acid; decanoic acid; glucose; linoleate; linolenate; phytanic acid; histidine; isoleucine; leucine; lysine; methionine; phenylalanine; threonine; tryptophan; valine; H2O; O2; chylomicron remnant; VLDL remnant; LDL remnant; CO2; alanine; asparagine; glutamine; tyrosine; cysteine; arginine; glycine; proline; serine; aspartate; glutamate; Pi; NH3; sulfate; urate; Fe2+; HCO3-; H+; choline; ethanolamine; glycerol; acetate; ornithine; sulfite; methylimidazoleacetic acid; 4-aminobutyrate; dopamine; noradrenaline; 5-hydroxy-L-tryptophan; adrenaline; Fe3+; D-aspartate; D-alanine; ethanol; 5-formyl-THF; lactose; H2S; 1-methylnicotinamide; thiamin-P; thiamin-PPP; biotin; keratan sulfate I; keratan sulfate II (core 2-linked); keratan sulfate II (core 4-linked); chondroitin sulfate A (GalNAc4S-GlcA) proteoglycan; chondroitin sulfate B - dermatan sulfate (IdoA2S-GalNAc4S) proteoglycan; chondroitin sulfate C (GalNAc6S-GlcA) proteoglycan; chondroitin sulfate D (GlcNAc6S-GlcA2S) proteoglycan; chondroitin sulfate E (GalNAc4,6diS-GlcA) proteoglycan; hyaluronate; PA6; n2m2nmasn; sialyl-Tn antigen; disialyl-T antigen; estradiol-17beta 3-glucuronide; sarcosine; acetoacetate; pyruvate; (R)-3-hydroxybutanoate; L-lactate; D-lactate; mannose; xylitol; fructose; galactose; ADP-ribose; nicotinate; riboflavin; pyridoxine; pantothenate; folate; retinol; iodide; nitrite; chloride; alpha-tocopherol; alpha-tocotrienol; gamma-tocopherol; gamma-tocotrienol; ITP; dITP; ascorbate; thiamin; hydrogen-cyanide; homoserine; leukotriene F4; oxalate; lipoic acid; glucosamine; selenate; 2-acetyl-1-alkyl-sn-glycero-3-phosphocholine; citrulline; D-xylose; glycophosphatidylinositol-(GPI)-anchored-protein-precursor; 13-cis-retinoyl-glucuronide; 24R,25-dihyoxyvitamin D2; 25-hydroxyvitamin D2; calcidiol; 2-hydroxybutyrate; 2-methylcitrate; 3,4-dihydroxyphenylethyleneglycol; L-dopa; cGMP; L-3-amino-isobutanoate; D-3-amino-isobutanoate; 4-hydroxy-debrisoquine; 4-hydroxyphenylacetate; isocaproic-aldehyde; 4-pyridoxate; 5-alpha-dihydrotestosterone; 5alpha-dihydrotestosterone-glucuronide; pentaglutamyl-folate(DHF); 5-hydroxy-omeprazole.

Boundary reactions, extracellular, both ways: 5-methyl-THF; hexaglutamyl-folate(DHF); heptaglutamyl-folate(DHF); L-arabitol; acetaldehyde; acetone; sialyl(1,3)-sialyl(2,6)-galactosylgloboside; sialyl(2,3)-sialyl(2,6)-galactosylgloboside; 3,8-LD1; disialylgalactosylgloboside; adenine; adenosine; ADP; ADP-ribose-2-phosphate; etiocholan-3alpha-ol-17-one 3-glucuronide; AKG; beta-alanine; aldosterone; AMP; androsterone; androsterone-glucuronide; antipyrine; 20alpha-hydroxy-4-pregnen-3-one; aquacob(III)alamin; L-arabinose; bilirubin-bisglucuronoside; bilirubin; cAMP; beta-carotene; (-)-trans-carveol; cys-gly; cholate; glycocholate; taurocholate; glycochenodeoxycholate; taurochenodeoxycholate; cholesterol; citrate; CMP; CO; creatine; cytosine; L-carnitine; cortisol; corticosterone; cytidine; deoxycytidine; debrisoquin; deoxyguanosine; dehydroascorbic acid; dehydroepiandrosterone sulfate; dihydrofolate; deoxyinosine; edaravone; 2,6-dimethylheptanoyl-carnitine; dopamine-3-O-sulfate; deoxyuridine; aflatoxin B1-exo-8,9-epoxide; ebastine; hydroxylated-ebastine; estradiol-17beta; 16-glucuronide-estriol; estrone-glucuronide; estrone 3-sulfate; formate; IV3NeuAc,III3Fuc-nLc4Cer; fucfucfucgalacglc13galacglcgal14acglcgalgluside heparan sulfate; globoside; GD1beta; GDP; betaine; glycerate; GMP; GP1calpha; GQ1b; GQ1balpha; guanosine; GT1a; GSSG; GSH; GTP; guanine; H2O2; hypoxanthine; IMP; inositol; inosine; cystine; leukotriene B4; leukotriene C4; LTD4; leukotriene E4; limonene; maltose; methanol; L-metanephrine; methylglyoxal; NAD+; NADP+; nicotinamide; nifedipine; hydroxy-nifedipine; NO; norepinephrine sulfate; 9-O-acetylated-GD3; 9-O-acetylated-GT3; omeprazole; (1R,2S)-naphthalene 1,2-oxide; phenylacetylglutamine; progesterone; prostaglandin D2; prostaglandin E1; prostaglandin E2; prostaglandin F2alpha; pyridoxamine; pyridoxal; ribitol; retinoate; retinoyl-glucuronide; ribose; (S)-3-sulfolactate; sphingosylphosphorylcholine; sphinganine-1-phosphate; sphingosine-1-phosphate; serotonin; succinate; sucrose; D-tagatose; taurine; thiocyanate; THF; thymidine; thyroxine; triiodothyronine; testosterone; testosterone glucuronide; thiosulfate; thromboxane A2; UDP; UMP; uracil; urea; uridine; UTP; vitamin D2; vitamin D3; 19-hydroxytestosterone; XTP; estriol; etiocholanolone.

Boundary reactions, extracellular, both ways: D-ornithine; D-arginine; ADP-glucose; ADP-mannose; creatinine; glucose-1,6-bisphosphate; L-iduronic acid; D-glucitol; orotate; pyridoxal-phosphate; xanthurenate; homovanillate; G00079; V3(NeuAc)2-Gb5Cer; coproporphyrin I; coproporphyrin III; gpi_sig; dgpi_prot heparan sulfate; dem2emgacpail_prot heparan sulfate; 3-deoxy-D-glycero-D-galacto-2-nonulosonic acid; mem2emgacpail_prot heparan sulfate; m3gacpail_prot heparan sulfate; spermine; dolichol; glycogen; adrenic acid; eicosanoate; arachidonate; ATP; DPA; DHA; 1,2-diacylglycerol-LD-TAG pool; dihomo-gamma-linolenate; omega-3-arachidonic acid; elaidate; (S)-Glycerate; palmitate; palmitolate; cerotic acid; histamine; margaric acid; lignocerate; gamma-linolenate; nervonic acid; stearate; oleate; PC-LD pool; PG-CL pool; Phytanate; PS-LD pool; pentadecylic acid; retinyl-ester; stearidonic acid; TAG-VLDL pool; (6Z,9Z,12Z,15Z,18Z,21Z)-THA; (6Z,9Z,12Z,15Z,18Z)-TPA; EPA; myristic acid; cis-vaccenic acid; cholesterol-ester pool; 4-aminobutanal; dGMP; dGTP; glycerone; DHAP; FAD; formaldehyde; glucose-1-phosphate; 3-ketolactose; uroporphyrinogen I; coproporphyrinogen I; GM2; PRPP; UDP-glucose; CDP; MAM00186s; chitobiose; Chenodeoxycholate; taurolithocholate; glycolithocholate; tauroursodeoxycholate; glycoursodeoxycholate; sulfochenodeoxycholate; lithocholate; ursodeoxycholate; sulfoglycolithocholate; sulfotaurolithocholate; prostaglandin A1; prostaglandin A2; prostaglandin B2; prostaglandin E3; prostaglandin F1alpha; Cyanosulfurous Acid Anion; Cyanate; 2,3-cyclic-UMP; 3-UMP; nitryl-chloride; gamma-CEHC-glucuronide; gamma-carboxyethyl-hydroxychroman; ceramide pool; hepoxilin A3; 3-Hydroxy Butyryl Carnitine; 3-Hydroxydodecanoylcarnitine; 3-Hydroxydecanoylcarnitine; 3-Hydroxyhexadecenoylcarnitine; 3-Hydroxyhexadecanoylcarnitine; 3-Hydroxy-Isovaleryl Carnitine; 3-Hydroxyoctadecadienoylcarnitine; 3-Hydroxyoctadecanoyl Carnitine; 3-Hydroxy-Tetradecanoyl Carnitine; 3-Hydroxy Tetradecenoyl-7-Carnitine; 3-Hydroxy Trans7,10-Hexadecadienoyl Carnitine; 3-Hydroxy Trans5,8Tetradecadienoyl Carnitine; Decanoyl Carnitine; Sebacoyl Carnitine; Dodecanedioyl Carnitine; Hexadecanedioic Acid Mono-L-Carnitine Ester; O-butanoylcarnitine; Tiglyl Carnitine; Glutaryl Carnitine; Hexanoyl Carnitine; Adipoyl Carnitine; L-octanoylcarnitine; Suberyl Carnitine; cis-erucic acid; behenic acid; Docosanedioicacid; Isovaleryl Carnitine; trans-4-hydroxy-L-proline; carnosine; 3alpha,12alpha-dihydroxy-5beta-cholanate; Leucylleucine; taurodeoxycholate; FMN; ubiquinone; ubiquinol; 4-hydroxyphenylpyruvate; 3-methyl-2-oxobutyrate; 2-oxo-3-methylvalerate; 4-methyl-2-oxopentanoate; 5-oxoproline; SAH; AICAR; anthranilate; 2-phospho-D-glycerate; 5-hydroxyindoleacetate; phosphocholine; L-cystathionine; dimethylglycine; ethanolamine-phosphate.

Boundary reactions, extracellular, both ways: sn-glycerol-3-PC; glyceraldehyde; guanidinoacetate; homocysteine; isocitrate; 4-hydroxy-2-quinolinecarboxylic acid; L-2-aminoadipate; kynurenine; PEP; quinolinate; xanthosine; 3-phospho-D-glycerate; 3-hydroxyanthranilate; UDP-glucuronate; 3-hydroxy-L-kynurenine; sn-glycerol-3-phosphate; argininosuccinate; O-acetylcarnitine; O-propanoylcarnitine; (6Z,9Z)-octadecadienoylcarnitine; octadecenoylcarnitine(5); stearoylcarnitine; L-palmitoylcarnitine; palmitoleoyl-carnitine; 8,9-EET; 12(S)-HPETE; 15(S)-HPETE; 15-Keto-Prostaglandin F2A; 4-hydroxyphenyllactate; 3-hydroxyisobutyrate; hydracrylate; 3-(3-Hydroxy-Phenyl)Propionate Hydroxy Derivative Glucuronide; 3-Methylhistidine; 4-acetamidobutanoate; gamma-butyrobetaine; dihydrothymine; 5,6-Dihydrouracil; provitamin D3; Acetyl-Glycine; N-acetylornithine; Adipic Acid; SAM; biliverdin; (S)-2-aminobutanoate; 13(S)-HPODE; 5(S)-HETE; prostaglandin J2; lipoxin A4; lipoxin B4; anandamide; 5,6-EET; 11,12-EET; 14,15-EET; 9(10)-EpOME; 12(13)-EpOME; 6-oxo-prostaglandin F1alpha; beta-hydroxy-beta-methylbutyrate; 3-O-methyldopa; 6-trans-LTB4; 15(S)-HETrE; 15-deoxy-PGD2; androsterone sulfate; 15(S)-HEPE; leukotriene B5; 14,15-DiHETE; cortisone; Dodecanedioic Acid; (9E)-octadecenoylcarnitine; methylmalonate; Hexadecanediocacid; homogentisate; Homocitrulline; hexanoyl-CoA; linoleic-carnitine; L-pipecolate; (R)-mevalonate; L-hydroxylysine; Sebacicacid; Suberic Acid; N6,N6,N6-trimethyl-L-lysine; tetradecenoylcarnitine(5); thromboxane B2; urocanate; 1-Vaccenoyl-Cholesterol, Cholesterol-Ester (18:1, Delta 11); 1-Linoleoyl-Cholesterol, Cholesterol-Ester (18:2, Delta 9, 12); 1-Gamma-Linolenoyl-Cholesterol, Cholesterol-Ester (18:3, Delta 6, 9, 12); Cholesteryl Arachidonate, Cholesterol-Ester (20:4, Delta 5,8,11,14); 1-Timnodnoyl-Cholesterol, Cholesterol-Ester (20:5, Delta 5,8,11,14,17); Cholesteryl Docosahexanoate, Cholesterol-Ester (22:6, Delta 4,7,10,13,16,19); 3-(3-Hydroxy-Phenyl)Propionate; 3-methoxytyramine; 5-aminolevulinate; D-Arabitol; allantoin; cis-gondoic acid; lauric acid; glycolate; L-cysteate; phenylacetate; 3-phosphoserine; (9E)-tetradecenoic acid; hippurate; benzoate; P-Cresol; P-Cresol Sulfate; normetanephrine; 16alpha-hydroxyestrone; retinal; maltotetraose; L-Prolinylglycine; dihydrobiopterin; tetrahydrobiopterin; SM pool; L-Homocystine; F1alpha; de-Fuc form of PA6 (wo peptide linkage); N-acetylgalactosamine; N-acetylneuraminate; azelaic acid; glycogenin G4G4; 3alpha,7alpha-dihydroxy-5beta-cholestanate; 3alpha,7alpha,12alpha-trihydroxy-5beta-cholestanate; 7alpha-hydroxycholest-4-en-3-one; 7alpha,12alpha-dihydroxycholest-4-en-3-one; 7-Ketolithocholate; 2-oxobutyrate; D-gluconic acid; fumarate; Glycylleucine; Glycylproline; malate; PPi; indoleacetate; NH4+; galactitol; glucuronate; putrescine; spermidine; xanthine; 4-hydroxybenzoate; 3,4-dihydroxyphenylacetate; phenylpyruvate; tyramine; 2-hydroxyphenylacetate; lanosterol; vanillylmandelate; glyoxalate; isovalerylglycine; Succinylacetone; 2-Hydroxy-Isovalerate.

Boundary reactions, extracellular, both ways: 2-Methyl-3-Hydroxy-Valerate; 3-Hydroxy-3-Methyl-Glutarate; 3-Hydroxy-Glutarate; 3-Hydroxy-Adipate; 3-Hydroxy-Sebacic Acid; 3-Hydoxy-Suberic Acid; 4-Hydroxy-Butyrate; N-acetyl-L-cysteine; 4-coumarate; succinate semialdehyde; 15(R)-HEPE; ecgonine-methyl ester; 12-hydroxy-arachidonate; 18-hydroxy-arachidonate; squalene; 5-guanidino-2-oxopentanoate; 4-androstene-3,17-dione; dehydroepiandrosterone; 5alpha-androstane-3,17-dione; 5alpha-androstane-3alpha,17beta-diol; estrone; 2-hydroxyestrone; 2-methoxyestradiol-17beta; 21-hydroxyallopregnanolone; 11-deoxycortisol; 11-deoxycorticosterone; pregnenolone; allopregnanolone; 17alpha-hydroxyprogesterone; 17alpha-hydroxypregnenolone; 5alpha-pregnane-3,20-dione; pregnenolone sulfate; 17alpha-hydroxypregnenolone sulfate; 24-hydroxycholesterol; 26-hydroxycholesterol; 25-hydroxycholesterol; desmosterol; cholesterol-sulfate; 3-iodo-L-tyrosine; 3,5-diiodo-L-tyrosine; 13-cis-retinoate; 9-cis-retinoate; 2,5-dihydroxybenzoate; 3,4-dihydroxymandelate; formyl-N-acetyl-5-methoxykynurenamine; peroxynitrite; (18R)-HEPE; 5(S)-HEPE; 5,15-DiHETE; 15-deoxy-prostaglandin J2; 11-dehydro-thromboxane B2; 4-hydroxy-2-nonenal; homocysteine-thiolactone; gamma-glutamyl-cysteine; N8-acetylspermidine; 5-methoxytryptophol; melatonin; 6-hydroxymelatonin; picolinic acid; salsolinol; uroporphyrin I; N-methylhistamine; porphobilinogen; 1,3-diaminopropane; methylamine; propane-1,2-diol; L-xylulose; D-xylulose; malonic-dialdehyde; sphingosine; hexadecenoylcarnitine(9); imidazole-4-acetate; 5-hydroxytryptophol; 5,10-methylene-THF; protoporphyrin; aminoacetone; quinonoid dihydrobiopterin; sphinganine; selenomethionine; N1-acetylspermidine; calcitriol; pristanic acid; 12,13-hydroxyoctadec-9(z)-enoate; 9,10-hydroxyoctadec-12(Z)-enoate; fructose-1,6-bisphosphate; cocaine; 5-amino-2-oxopentanoic acid; apoC1; apoE; Dopamine 4-O-Sulphate; Dopamine-4-O-Glucuronide; Dopamine-3-O-Glucuronide; GD3; glucosylceramide pool; GM3; CMP-N-acetylneuraminate; GD2; GD1a; 3,4-Dihydroxyphenylethanol; PI pool; 12(S)-HHT; Galactosyl Glucosyl Ceramide; Ganglioside Gm1; GM1b; NADH; 3-Dehydrochenodeoxychollyc acid; 7oxo-3alpha-hydroxy-5beta-cholan-24-oic acid; 3-Dehydrocholic acid; 3oxo-7alpha,12alpha-Dihydroxy-5beta-cholan-24-oic acid; 3-dehydro-Deoxycholate; 3-dehydro-Lithocholate; Hyocholic acid; gamma-Muricholate; Taurohyocholic acid; N-(3alpha,6alpha,7alpha-Trihydroxy-5beta-cholan-24-oyl)taurine; Ursodeoxycholic acid 3-sulfate; 12-HT or M-VI, 12-hydroxy tacrolimus; 1,4-Dihydroxy-midazolam; 2-hydroxy-atorvastatin-acid / ortho-hydroxy-atorvastatin acid; 2-hydroxy-atorvastatin-lactone-glucuronide; 3'-alpha,5'beta-dihydroxy-pravastatin / 3'-alpha5'beta6'beta-trihydroxy pravastatin; 3''-hydroxy-lovastatin acid form; 3'-S-hydroxy-pravastatin; 3'-S-hydroxy-pravastatin-tetranor; 3-alpha-iso-pravastatin; 4-hydroxy-atorvastatin-acid / para-hydroxy-atorvastatin acid; 4-hydroxy-atorvastatin-lactone / para-hydroxy-atorvastatin lactone; 3-keto-5,6,-dihydroxy-pravastatin; 5,6-epoxy-3-alpha-iso-pravastatin; 6'-beta-hydroxy-lovastatin lactone form; 6'-exomethylene-lovastatin-acid form; 6'-exomethylene-lovastatin lactone form; 7-hydroxy-3-alpha-iso-pravastatin; acetaminophen/paracetamol; allopurinol; AM19 (cyclosporine); AM9 (cyclosporine); atorvastatin-acid; atorvastatin-lactone; cerivastatin; cerivastatin-M24; cyclosporine; deoxy-fluvastatin-dinor; desacyl dehydro-pravastatin; fluvastatin; 3'-hydroxy-iso-delta-4',5'-hydroxy acid form of lovastatin; lovastatin lactone form; Midazolam; acid metabolite of nifedipine; hydroxy metabolite of nifedipine; oxypurinol; pitavastatin; pitavastatin-M3; pravastatin.

Boundary reactions, extracellular, both ways: sulphate-conjugate-acetaminophen; Tacrolimus; 2-arachidonoylglycerol; TAG-chylomicron pool; (10Z)-heptadecenoic acid; (11Z,14Z,17Z)-eicosatrienoic acid; (13Z)-eicosenoic acid; (13Z)-octadecenoic acid; (7Z)-octadecenoic acid; (7Z)-tetradecenoic acid; 10,13,16,19-docosatetraenoic acid; 12,15,18,21-tetracosatetraenoic acid; 13,16,19-docosatrienoic acid; 7-palmitoleic acid; 9-eicosenoic acid; 9-heptadecylenic acid; cis-cetoleic acid; henicosanoic acid; mead acid; physeteric acid; tricosanoic acid; retinyl palmitate; biomass; chenodiol; LacCer pool; steroids; xenobiotics; arachidonate derivatives; dehydrocholic acid; omega-muricholic acid; taurohyocholic acid; glycohyocholic acid; glycohyodeoxycholic acid; glycodehydrocholic acid; hyocholic acid; tauro-omega-muricholic acid; taurodehydrocholic acid.

Boundary reactions, extracellular, closed by default: chylomicron; SMCFA-blood-pool; heptylic acid; undecylic acid; NEFA blood pool in; VLDL; HDL; LDL; HDL remnant; NEFA blood pool out; phospholipids extracellular pool; PNP; heme; dihydroneopterin; biocytin; heparan sulfate proteoglycan; keratan sulfate I, degradation product 1; hyaluronan biosynthesis, precursor 1; de-Fuc form of PA6; LPL; chitin-component; 1-organyl-2-lyso-sn-glycero-3-phosphocholine; 10-formyl-THF; 10-formyl-THF-glu(5); 10-formyl-THF-glu(6); 10-formyl-THF-glu(7); fatty acid pool; (24R)-24,25-dihydroxycalciol; 4-nitrocatechol; 4-hydroxy-tolbutamide; 4-nitrophenyl-sulfate; 5alpha-dihydrotestosterone-sulfate; pentaglutamyl-folate(THF); 6beta-hydroxytestosterone; hexaglutamyl-folate(THF); heptaglutamyl-folate(THF); type III A glycolipid; type IIIAb; N-acetylglucosamine; acetylcholine; VI3NeuAc-nLc6Cer; 1-alkyl-2-lysoglycerol-3-phosphocholine; alpha-pinene-oxide; (+)-alpha-pinene; bilirubin-monoglucuronoside; coumarin; deoxyadenosine; digalactosylceramidesulfate; deoxyribose; III3Fuc-nLc6Cer; glycolipid; fucacgalfucgalacglcgalgluside heparan sulfate; IV3Neu5Ac,III4Fuc-Lc4Cer; fucfuc132galacglcgal14acglcgalgluside heparan sulfate; fucfucfucgalacglcgal14acglcgalgluside heparan sulfate; lacto-N-fucopentaosyl-III-ceramide; fucgalfucgalacglcgalgluside heparan sulfate; fucosyl-galactosylgloboside; 6-deoxy-L-galactose; gal-glcnac-gal-globoside; galfuc12gal14acglcgalgluside heparan sulfate; galfucgalacglcgal14acglcgalgluside heparan sulfate; galgalfucfucgalacglcgalacglcgal14acglcgalgluside heparan sulfate; galgalgalthcrm heparan sulfate; (5-L-glutamyl)-L-amino acid; GD1c; GP1c; 4-hydroxy-17beta-estradiol; umbelliferone; 6-hydroxypaclitaxel; IDP; leukotriene A4; maltotriose; 3-mercaptolactate-cysteine-disulfide; O2-; hydroxide; [protein]-L-lysine; perillyl alcohol; starch structure 1; starch structure 2; paclitaxel; thymine; tolbutamide; trehalose; 3,5,3-triiodothyronine-4-sulfate; testosterone sulfate; tyramine-O-sulfate; 12-hydroxydodecanoic acid; 14-hydroxytetradecanoic acid; 16-hydroxyhexadecanoic acid; galactosylglycerol; maltodecaose; phenylacetylglycine; itaconate; D-ribulose; hyodeoxycholate; glycodeoxycholate; 4-nitrophenyl-phosphate; 5-L-gamma-glutamyl; agmatine; G00022; G00032; G00086; N-acetyl-D-mannosamine; spermine dialdehyde; G00040; G00082; G00083; n5m2masn; glcnac-alpha-1,4-core 2; eumelanin; core 5; core 7; core 8; 4-hydroxyretinoic acid; albumin; Fatty Acid 9-Cis-Retinol; ceramide-1P pool; (4Z,7Z,10Z,13Z,16Z)-DPA; Ley Glycolipid; Leb Glycolipid; glycogenin G4G7; Glycogen, Structure 4 (Glycogenin-1,6-{2[1,4-Glc], [1,4-Glc]}); Glycogen, Structure 5 (Glycogenin-2[1,4-Glc]); (6Z,9Z)-octadecadienoic acid; 2-lysolecithin pool; 1-acylglycerol-3P pool; PE-LD pool; (9Z,12Z,15Z,18Z,21Z)-TPA; (9Z,12Z,15Z,18Z)-TTA; cholest-5-ene-3beta,7alpha,24(S)-triol; cholest-5-ene-3beta,7alpha,25-triol; cholest-5-ene-3beta,7alpha,27-triol; 6-[(1S,2R)-1,2-dihydroxy-3-triphosphooxypropyl]-7,8-dihydropterin; CTP; dTMP; dTTP; isomaltose; 3-keto-beta-D-galactose; lactose-6-phosphate; gamma-glutamyl-beta-cyanoalanine; gamma-glutamyl-3-aminopropiononitrile; GM1; prostaglandin H2; prostaglandin I2; dTDP; L-3-cyanoalanine; antichymotrypsin; antitrypsin; apoA1.

Boundary reactions, extracellular, closed by default: fibrinogen; haptoglobin; plasminogen; prothrombin; reverse triiodthyronine; prostaglandin B1; prostaglandin C1; prostaglandin C2; prostaglandin G2; malonyl-CoA; eicosanoyl-CoA; CoA; 3-oxodocosanoyl-CoA; spermine monoaldehyde; spermidine monoaldehyde 2; spermidine dialdehyde; hypothiocyanite; spermidine monoaldehyde 1; maltopentaose; beta-casomorphin; beta-casomorphin (1-6); neocasomorphin; neocasomorphin (1-5); apelin-13; apelin-(1-12); maltoheptaose; maltononaose; kinetensin; kinetensin 1-7; kinetensin 1-8; neuromedin N; neuromedin N(1-4); kinetensin 1-3; kinetensin 4-8; N-acetyl-seryl-aspartyl-lysyl-proline; N-acetyl-seryl-aspartate; lysyl-proline; hypochlorite; UDP-galactose; D-galactosyl-N-acylsphingosine; alloxan; alpha-CEHC-glucuronide; 3-carboxy-alpha-chromanol; Malonyl Carnitine; Succinyl Carnitine; Lauroyl Carnitine; Tetradecadienoyl Carnitine; D-alanyl-D-alanine; Beta-Glucans; Beta Glucan-Glycocholate Complex; Beta Glucan-Taurocholic Acid Complex; Beta Glucan-Taurodeoxycholic Acid Complex; Glycyl-Glycine; Glycylsarcosine; Gums; Guar Gum-Deoxyxholic Acid Complex; Guar Gum-Glycocholate Complex; Guar Gum-Taurocholic Acid Complex; Leucyl-Glycine; Pectin; Pectin-Deoxycholic Acid Complex; Pectin-Glycocholate Complex; Pectin-Taurocholic Acid Complex; Psyllium; Psillium-Glycocholic Acid Complex; Psyllium-Taurocholic Acid Complex; Psyllium-Taurodeoxycholic Acid Complex; S-Sulfo-L-Cysteine; cysteamine; dephospho-CoA; hypotaurine; phosphopantetheine; pantetheine; 5-methylthioadenosine; N-carbamoyl-L-aspartate; 3-ureidopropionate; dCMP; xanthosine-5-phosphate; nicotinate ribonucleotide; orotidine-5-phosphate; 3-Methyl-Thio-Propionate; 21-hydroxypregnenolone; 2-oxoadipate; 3-ureidoisobutyrate; 5(S)-HPETE; Acetyl-L-Lysine; Acetyl-Threonine; 2-Hydroxyadipic Acid; 19-Hydroxyandrost-4-Ene-3,17-Dione; N-acetylmethionine; N-acetyl-L-alanine; N-acetyl-L-asparagine; 5,12,20-TriHETE; N-formimino-L-glutamate; homocarnosine; 20-COOH-LTB4; 20-OH-LTB4; inositol-1-phosphate; N-acetyl-L-aspartate; N-(omega)-hydroxyarginine; saccharopine; Cia-5,8, Tetradecadienoic Acid; threonate; 10-HETE; Acetyl Isoleucine (Chemspider Id: 9964364); N-Acetylleucine; Acetylhomoserine; Phenylacetylglycine_phacgly; N-acetyl-L-glutamate; Glycerol 2-Phosphate; OAA; Phenyllactate; Alanyl-Arginyl-Cysteine; Alanyl-Arginyl-Glycine; Alanyl-Asparaginyl-Leucine; Alanyl-Glycyl-Lysine; Alanyl-Histidyl-Alanine; Alanyl-Lysine-Threonine; Arginyl-Alanyl-Alanine; Arginyl-Alanine-Phenylalanine; Arginyl-Alanyl-Threonine; Arginyl-Arginine; Arginyl-Arginyl-Lysine; Arginyl-Arginyl-Metheonine; Arginyl-Cystinyl-Glycine; Arginyl-Cystinyl-Serine; Arginyl-Glutamyl-Glutamate; Arginyl-Glutamyl-Proline; Arginyl-Glycyl-Glycine; Arginyl-Histidyl-Threonine; Arginyl-Leucyl-Phenylalanine; Arginyl-Lysyl-Aspartate; Arginyl-Phenylalanine-Arginine; Arginyl-Prolyl-Methionine; Arginyl-Prolyl-Threonine; Arginyl-Seryl-Serine; Argtyrval; Arginyl-Valyl-Cysteine; Arginyl-Valyl-Tryptophan; Asparaginyl-Asparaginyl-Arginine; Asparaginyl-Cysteinyl-Cysteine; Asparaginyl-Methionyl-Proline; Asparaginyl-Phenylalanyl-Aspartate; Asparaginyl-Phenylalanyl-Cysteine; Asparaginyl-Tyrosyl-Glycine; Asparaginyl-Tyrosyl-Phenylalanine; Asparaginyl-Tyrosyl-Threonine; Asparaginyl-Alanyl-Arginine; Aspartyl-Asparaginyl-Glutamate; Aspartyl-Glutamate.

Boundary reactions, extracellular, closed by default: Aspartyl-Glutamyl-Proline; Aspartyl-Glutamyl-Tryptophan; Aspartyl-Histidyl-Cysteine; Aspartyl-Histidyl-Proline; Aspartyl-Lysyl-Glutamate; Aspartyl-Lysyl-Histidine; Aspartyl-Methionyl-Aspartate; Aspartyl-Prolyl-Lysine; Aspartyl-Valyl-Asparagine; Cystyl-Asparaginyl-Methionine; Cystyl-Aspartyl-Phenylalanine; Cystyl-Cysteine; Cystyl-Glutaminyl-Methionine; Cystyl-Glutamyl-Histidine; Cystyl-Glutamyl-Tryptophan; Cystyl-Leucyl-Threonine; Cystyl-Seryl-Methionine; Cystyl-Tyrosyl-Asparagine; Glutaminyl-Asparaginyl-Glutamine; Glutaminyl-Histidyl-Histidine; Glutaminyl-Histidyl-Lysine; Glutaminyl-Lysyl-Lysine; Glutaminyl-Lysyl-Tryptophan; Glutaminyl-Prolyl-Glutamate; Glutaminyl-Tryptophanyl-Glutamate; Glutaminyl-Tyrosyl-Leucine; Glutaminyl-Arginyl-Leucine; Glutaminyl-Asparaginyl-Leucine; Glutamyl-Glutamate; Glutamyl-Isoleucyl-Lysine; Glutamyl-Leucine; Glutamyl-Methionine; Glutamyl-Methioninyl-Histidine; Glutamyl-Threonine; Glutamyl-Threonyl-Lysine; Glutamyl-Tryptophanyl-Alanine; Glycyl-Histidyl-Asparagine; Glycyl-Histidyl-Lysine; Glycyl-Lysyl-Cysteine; Glycyl-Lysyl-Phenylalanine; Glycyl-Tyrosyl-Lysine; Glycyl-Valyl-Histidine; Histidyl-Arginyl-Cysteine; Histidyl-Arginyl-Serine; Histidyl-Aspartate; Histidyl-Cystyl-Cysteine; Histidyl-Glutaminyl-Alanine; Histidyl-Glutamate; Histidyl-Glutamyl-Glutamine; Histidyl-Lysyl-Lysine; Histidyl-Histidyl-Lysine; Histidyl-Lysyl-Alanine; Histidyl-Lysyl-Glutamate; Histidyl-Lysyl-Isoleucine; Histidyl-Lysyl-Threonine; Histidyl-Lysyl-Valine; Histidyl-Methionine; Histidyl-Methionyl-Glutamine; Histidyl-Phenylalanyl-Arginine; Histidyl-Prolyl-Lysine; Histidyl-Tryptophanyl-Histidine; Isoleucyl-Arginyl-Isoleucine; Isoleucyl-Asparaginyl-Histidine; Isolecyl-Aspartate; Isolecyl-Glutaminyl-Glutamate; Isolecyl-Glycyl-Arginine; Isolecyl-Prolyl-Lysine; Isolecyl-Seryl-Arginine; Isolecyl-Tryptophanyl-Tyrosine; Leucyl-Alanyl-Arginine; Leucyl-Asparaginyl-Aspartate; Leucyl-Aspartyl-Lysine; Leucyl-Leucyl-Tryptophan; Leucyl-Proline; Leucyl-Prolyl-Arginine; Leucyl-Seryl-Tryptophan; Leucyl-Tryptophan; Leucyl-Tryptophanyl-Arginine; Leucyl-Tyrosyl-Tyrosine; Leucyl-Valine; Lysyl-Arginyl-Leucine; Lysyl-Cysteinyl-Histidine; Lysyl-Glutaminyl-Phenylalanine; Lysyl-Glutamyl-Glutamate; Lysyl-Lysyl-Lysine; Lysyl-Phenylalanyl-Isoleucine; Lysyl-Tryptophanyl-Arginine; Lysyl-Tyrosyl-Isoleucine; Lysyl-Valyl-Phenylalanine; Lysyl-Valyl-Tryptophan; Methionyl-Arginyl-Leucine; Methionyl-Asparaginyl-Tyrosine; Methionyl-Glutaminyl-Tyrosine; Methionyl-Glycyl-Arginine; Methionyl-Histidyl-Lysine; Methionyl-Methionyl-Isoleucine; Methionyl-Phenylalanyl-Arginine; Methionyl-Tryptophanyl-Phenylalanine; Phenylalanyl-Asparaginyl-Methionine; Phenylalanyl-Aspartate; Phenylalanyl-Glutaminyl-Phenylalanine; Phenylalanyl-Leucine; Phenylalanyl-Leucyl-Aspartate; Phenylalanyl-Leucyl-Histidine; Phenylalanyl-Lysyl-Alanine; Phenylalanyl-Lysyl-Proline; Phenylalanyl-Phenylalanine; Phenylalanyl-Phenylalaninyl-Asparagine; Phenylalanyl-Phenylalaninyl-Threonine; Phenylalanyl-Prolyl-Arginine; Phenylalanyl-Seryl-Tryptophan; Phenylalanyl-Threonyl-Lysine; Phenylalanyl-Tryptophanyl-Leucine; Phenylalanyl-Tyrosine; Phenylalanyl-Tyrosinyl-Glutamine; Phenylalanyl-Tyrosinyl-Lysine; Prolyl-Arginyl-Aspartate; Prolyl-Arginyl-Cysteine; Prolyl-Asparaginyl-Cysteine; Prolyl-Cysteine; Prolyl-Glutaminyl-Proline; Prolyl-Glutamatsyl-Lysine; Prolyl-Histidine; Prolyl-Histidyl-Tyrosine; Prolyl-Leucyl-Arginine; Prolyl-Lysyl-Proline; Prolyl-Phenylalanine; Prolyl-Prolyl-Arginine; Prolyl-Prolyl-Proline; Prolyl-Tryptophanyl-Lysine; Prolyl-Tryptophanyl-Threonine; Prolyl-Valyl-Glutamine; Seryl-Arginyl-Alanine; Seryl-Arginyl-Tryptophan; Seryl-Cysteinyl-Arginine; Seryl-Glycyl-Glutamate; Seryl-Lysyl-Histidine; Seryl-Phenylalanyl-Lysine; Seryl-Tryptophanyl-Histidine; Threonyl-Arginyl-Tyrosine; Threonyl-Asparaginyl-Tyrosine; Threonyl-Glutaminyl-Glutamate; Threonyl-Glutaminyl-Tyrosine; Threonyl-Histidinyl-Histidine; Threonyl-Isoleucyl-Arginine; Threonyl-Methionyl-Arginine; Threonyl-Phenylalanyl-Arginine; Threonyl-Seryl-Arginine; Threonyl-Threonyl-Arginine; Threonyl-Tyrosyl-Methionine.

Boundary reactions, extracellular, closed by default: Tryptophanyl-Alanyl-Proline; Tryptophanyl-Arginyl-Alanine; Tryptophanyl-Aspartyl-Aspartate; Tryptophanyl-Glutaminyl-Glutamine; Tryptophanyl-Glutamyl-Glycine; Tryptophanyl-Glutamyl-Leucine; Tryptophanyl-Glutamyl-Proline; Tryptophanyl-Glutamyl-Tyrosine; Tryptophanyl-Glycyl-Leucine; Tryptophanyl-Glycyl-Phenylalanine; Tryptophanyl-Glycyl-Valine; Tryptophanyl-Histidyl-Methionine; Tryptophanyl-Isoleucyl-Lysine; Tryptophanyl-Isoleucyl-Tryptophan; Tryptophanyl-Leucyl-Valine; Tryptophanyl-Lysine; Tryptophanyl-Methionyl-Arginine; Tryptophanyl-Methionyl-Valine; Tryptophanyl-Phenylalanine; Tryptophanyl-Prolyl-Glycine; Tryptophanyl-Prolyl-Leucine; Tryptophanyl-Prolyl-Valine; Tryptophanyl-Seryl-Tyrosine; Tryptophanyl-Threonyl-Glutamate; Tryptophanyl-Threonyl-Isoleucine; Tryptophanyl-Threonyl-Tyrosine; Tryptophanyl-Tyrosyl-Glutamine; Tryptophanyl-Tyrosyl-Tyrosine; Tryptophanyl-Valyl-Aspartate; Tyrosyl-Alanine; Tyrosyl-Alaninyl-Phenylalanine; Tyrosyl-Arginyl-Glutamate; Tyrosyl-Arginyl-Serine; Tyrosyl-Aspartyl-Arginine; Tyrosyl-Cysteinyl-Glycine; Tyrosyl-Cysteinyl-Threonine; Tyrosyl-Glutamate; Tyrosyl-Leucyl-Arginine; Tyrosyl-Phenylalanyl-Tyrosine; Tyrosyl-Threonine; Tyrosyl-Tryptophanyl-Phenylalanine; Tyrosyl-Tyrosine; Tyrosyl-Valyl-Methionine; Valyl-Arginyl-Glycine; Valyl-Histidyl-Asparagine; Valyl-Leucyl-Phenylalanine; Valyl-Lysyl-Tyrosine; Valyl-Phenylalanyl-Arginine; Valyl-Prolyl-Tryptophan; Valyl-Seryl-Arginine; Valyl-Tryptophanyl-Phenylalanine; Valyl-Tryptophanyl-Valine; Valyl-Valine; Tryptophanyl-Glycyl-Aspartate; Hexanoate (N-C6:0); core 4; glcnac-alpha-1,4-core 1; creatine-phosphate; cis-aconitate; O-methylhippurate; 5beta-cholestane-3alpha,7alpha,26-triol; Glycyl-Phenylalanine; D-glucarate; maltohexaose; 2-methylbutyrylglycine; 3-methylcrotonoylglycine; N-Acetyl-Tyrosine; Vanil-Lactate; N-Acetylvanilalanine; 2-Hydroxy-3-Methyl-Valerate; 2-Methyl-3-Hydroxy-Butyrate; 3-Methyl-Glutaconate; 3-Methyl-Glutarate; Propionyl-Glycine; Mevalonate-Lactone; Tiglyl Glycine; Glutaconate; 3-Hydroxyisovaleric Acid; 5-Hydroxyhexanoic Acid; 7-Hydroxy-Octanoate; Ethylmalonic Acid; Hexanoyl-Glycine; Methyl-Succinate; Suberyl-Glycine; 7Z,10Z-Hexadecadienoic Acid; (Z,Z,Z)-7,10,13-Hexadecatrienoic Acid; Trans-Delta-2-Heptadecanoic Acid; Trans,Cis,Cis-2,11,14-Eicosatrienoic Acid; 5,8,11,14,17-Eicosapentenoic Acid; isobutyrylglycine; 16alpha-hydroxydehydroepiandrosterone; 2-hydroxyestradiol-17beta; 2-methoxyestrone; cholesterol-ester-palm; tryptamine; N-methylsalsolinol; S-adenosylmethioninamine; apoB100; apoC2; apoC3; 4-S-Glutathionyl-5,6-Dihydroxyindoline; 5-S-Cysteinyldopamine; 5-S-glutathionyl-dopamine; 6,7-dihydroxy-1,2,3,4-tetrahydroisoquinoline; 1,2-dehydrosalsolinol; 5-S-glutathionyl-L-dopa; 5-S-Cysteinylglycine Dopa; 5-S-cysteinyldopa; GA1; GD1b; GT1b; Cholic acid-24glucuronide, CA-24G; Cholic acid 3-sulfate; Chenodeoxycholic acid-24glucuronide, CDCA-24G; Chenodeoxycholic acid-3glucuronide, CDCA-3G; Deoxycholic acid-24glucuronide, CDA-24G; Deoxycholic acid-3glucuronide, CDA-3G; Deoxycholic acid 3-sulfate; Glycocholic acid 3-sulfate; Glycochenodeoxycholic acid 3-sulfate; Glycodeoxycholic acid 3-sulfate; Glycoursodeoxycholic acid 3-sulfate; Hyocholic acid-24glucuronide, HCA-24G; Hyocholic acid-6glucuronide, HCA-6G; Hyodeoxycholic acid-24glucuronide, HDCA-24G; Hyodeoxycholic acid-6glucuronide, HDCA-6G; Lithocholic acid-24glucuronide, CDCA-24G; Lithocholic acid-3glucuronide, CDCA-3G; Lithocholic acid 3-sulfate; Taurocholic acid 3-sulfate; Taurochenodeoxycholic acid 3-sulfate; Taurodeoxycholic acid 3-sulfate; Tauroursodeoxycholic acid 3-sulfate; 13,31-O-Didesmethyl-tacrolimus; 13-O-desmethyl tacrolimus, 13-DMT or M-I; 13,15-O-didesmethyl tacrolimus; 15,31-O-Didesmethyl-tacrolimus; 15-DMT or M-III, 15-O-desmethyl tacrolimus; 1-hydroxy S-ibuprofen; 1-hydroxy S-ibuprofen-glucuronide; 1'-OH-midazolam-glucuronide; 1'-OH-midazolam; 2-hydroxy-atorvastatin-acyl-glucuronide; 2-hydroxy-atorvastatin-lactone / ortho-hydroxy-atorvastatin lactone; 2-hydroxy-R-ibuprofen; 2-hydroxy-S-ibuprofen; 2-hydroxy S-ibuprofen-glucuronide; 31-DMT or M-II, 31-O-desmethyl tacrolimus; 3',5'-dihydrodiol-simvastatin-lactone form; 3-hydroxy R-ibuprofen.

Boundary reactions, extracellular, closed by default: 3-hydroxy S-ibuprofen; 3-hydroxy S-ibuprofen-glucuronide; 3'-hydroxy-simvastatin-acid form; 3-hydroxy-acetaminophen; 4-beta-OH-gliclazide; 4-OH-midazolam-glucuronide; 4-OH-midazolam; 5-hydroxy-fluvastatin; 5-hydroxy-fluvastatin-glucuronide; 6-alpha-OH-gliclazide; 6-beta-OH-gliclazide; 6-beta-OH-gliclazide-glucuronide; 6'-beta-carboxy-simvastatin-acid form; 6-epipravastatin; 6'-beta-hydroxy-methyl-simvastatin-acid form; 6'-beta-hydroxy simvastatin acid; 6-hydroxy-fluvastatin; 6-hydroxy-fluvastatin-glucuronide; 7-alpha-OH-gliclazide; 7-beta-OH-gliclazide; 7-beta-OH-gliclazide-glucuronide; Acetaminophen glucuronide; acetaminophen-glutathione-conjugate; AM1A4N (cyclosporine); AM1Ac (cyclosporine); AM1A (cyclosporine); AM1AL (cyclosporine); AM1c4N9 (cyclosporine); AM1c9 (cyclosporine); AM1c (cyclosporine); AM1c-glucuronide (cyclosporine); AM1 (cyclosporine); AM4N9 (cyclosporine); AM4N (cyclosporine); R-carboxy ibuprofen; S-carboxy ibuprofen; S-carboxy ibuprofen glucuronide; carboxy-gliclazide; cerivastatin-M1; cerivastatin-M23; cyclosporine-sulphate; cysteine-conjugate-acetaminophen; N-desisopropyl-fluvastatin; dehydro-gliclazide; 31-O-Desmethyl,19-Hydroxy,37, 39-Epoxy-tacrolimus; des-isopropyl-dihydro-fluvastatin-tetranor; des-isopropyl-dihydro-fluvastatin-tetranor-glucuronide; glucuronide-conjugate of 3-methoxy-acetaminophen; Gliclazide; glucuronide-thiomethyl-acetaminophen conjugate; ibuprofen-R; ibuprofen-S; ibuprofen acyl glucuronide; Losartan-E3174/ losartan-M6; Losartan; Losartan-N1-glucuronide; Losartan-M1; Losartan-M2; Losartan-M4 (glucuronide derivative); Losartan-M5; Losartan-N2-glucuronide / Losartan-M7; Midazolam-glucuronide; acetaminophen-mercapturate-conjugate/N-acetyl-cysteine-acetaminophen; Methyl-hydroxy-gliclazide; N-desmethyl-rosuvastatin; lactone form of nifedipine; Nitropyridine metabolite of nifedipine; oxypurinol-1-riboside; oxypurinol-7-riboside; des-isoproylpropionic-acid-fluvastatin; pitavastatin-lactone; pravastatin glucuronide; rosuvastatin; rosuvastatin-5S-lactone; sulphate-conjugate-3-methoxy-acetaminophen; simvastatin lactone form; simvastatin dihydroxy acid form; sulphate-conjugate of thiomethyl-acetaminophen; taurine conjugate of S-ibuprofen; threo-isomer of fluvastain; trans-lactone-fluvastatin; Torasemide; Torasemide-M1; Torasemide-M3; Torasemide-M5; triol metabolite of pravastatin; thiomethyl-sulphoxide-acetaminophen-glucuronide; thiomethyl-sulphoxide-acetaminophen-sulphate; 1-alpha,25-dihydroxyvitamin D2; 1,2-diacylglycerol-chylomicron pool; fatty acid-chylomicron pool; 1-acylglycerol-chylomicron pool; 1,2-diacylglycerol-VLDL pool; fatty acid-VLDL pool; 1-acylglycerol-VLDL pool; fatty acid-uptake pool; (11Z,14Z)-eicosadienoic acid; (13Z,16Z)-docosadienoic acid; 10,13,16-docosatriynoic acid; 8,11-eicosadienoic acid; nonadecylic acid; tridecylic acid; ximenic acid; bile-PC pool; carbonate; 20-hydroxy-arachidonate; 1,2-diacylglycerol-LD-PC pool; N-formyl-L-glutamate; tauro-hyodeoxycholic acid.